A KEGG organism pathway
Organism: Pantoea ananatis AJ13355 (Prokaryotes > Bacteria > Enterobacteria > Pantoea)
Derived from the reference map by orthology, which does not show that the pathway is active here.

## Genes
  cysE (PAJ_3094): serine acetyltransferase CysE [K00640; EC 2.3.1.30]
  wecA (PAJ_3307): UDP-GlcNAc:undecaprenyl-phosphate/decaprenyl-phosphate GlcNAc-1-phosphate transferase [K02851; EC 2.7.8.33, 2.7.8.35]
  wecG (PAJ_3318): UDP-N-acetyl-D-mannosaminouronate:lipid I N-acetyl-D-mannosaminouronosyltransferase [K02852; EC 2.4.1.180]
  wecF (PAJ_3316): dTDP-N-acetylfucosamine:lipid II N-acetylfucosaminyltransferase [K12582; EC 2.4.1.325]
  exoZ (PAJ_3511): exopolysaccharide production protein ExoZ [K16568]
  amsB (PAJ_1795): amylovoran/stewartan biosynthesis glycosyltransferase AmsB/CpsE [K16700; EC 2.4.-.-]
  amsK (PAJ_1790): colanic acid/amylovoran/stewartan biosynthesis glycosyltransferase WcaL/AmsK/CpsK [K16703; EC 2.4.-.-]
  amsJ (PAJ_1791): colanic acid/amylovoran biosynthesis protein WcaK/AmsJ [K16710]
  wcaA (PAJ_1794): stewartan biosynthesis galactosyltransferase CpsF [K25958]

This pathway is Exopolysaccharide biosynthesis - Pantoea ananatis AJ13355.
KEGG pathway paj00543
Class: Metabolism > Glycan biosynthesis and metabolism

Extracellular polysaccharides or exopolysaccharides (EPS) are diverse macromolecules synthesized by microorganisms and secreted into the surrounding environment. Major parts of biofilms for bacterial communities are formed by exopolysaccharides, such as colonic acid, alginate, Psl polysaccharide, poly-N-acetyl-glucosamine and vibrio polysaccharide. Other examples of EPSs include amylovoran and stewartan in plant-pathogenic bacteria, as well as industrially used xanthan.
